One subsystem of allWorkspace (diCenzo-GC/Tn-Core), a genome-scale metabolic model of an organism or community that the file does not name: 7 reactions and 12 genes.
The model file names no subsystems; reactions are grouped by the subsystem or pathway that their identifiers have in BiGG, VMH, KEGG or MetaCyc, so a group may be only a fragment of its pathway.

- D-fructose-1,6-bisphosphate ⇌ Glycerone-phosphate + Glyceraldehyde3-phosphate in the cytosol. D-Fructose-1,6-bisphosphate D-glyceraldehyde-3-phosphate-lyase (EC 4.1.2.13), encoded by (smb21192 or smb20199) or smc03983. PROTEIN_ASSOCIATION:((cbbA2 or cbbA) or fbaB);KEGG_RID:R01068;PROTEIN_CLASS:4.1.2.13
- H2O + D-fructose-1,6-bisphosphate → H+ + Phosphate + D-fructose-6-phosphate in the cytosol. D-Fructose-1,6-bisphosphate 1-phosphohydrolase (EC 3.1.3.11), encoded by smb20202 or unknown gene. PROTEIN_ASSOCIATION:(cbbF or Unknown);KEGG_RID:R00762;PROTEIN_CLASS:3.1.3.11
- H2O + (CH3)3N + Electron-transferring flavoprotein ⇌ Formaldehyde + (CH3)2NH + Reduced electron-transferring flavoprotein in the cytosol. Trimethylamine dehydrogenase (EC 1.5.8.2), encoded by sma0257. PROTEIN_ASSOCIATION:sma0257;PROTEIN_CLASS:1.5.8.2
- Formaldehyde + GSH ⇌ S-(Hydroxymethyl)glutathione in the cytosol. S-(hydroxymethyl)glutathione synthase (EC 4.4.1.22), encoded by smb20186. PROTEIN_ASSOCIATION:smb20186;PROTEIN_CLASS:4.4.1.22
- NAD + S-(Hydroxymethyl)glutathione ⇌ H+ + NADH + S-Formylglutathione in the cytosol. S-(hydroxymethyl)glutathione dehydrogenase (EC 1.-.-.-, 1.1.1.284), encoded by smb20170 or smc01270 or sma2113. PROTEIN_ASSOCIATION:(fdh or adhC1 or adhC2);PROTEIN_CLASS:1.1.1.284
- H2O + S-Formylglutathione ⇌ H+ + Formate + GSH in the cytosol. S-Formylglutathione hydrolase (EC 3.1.2.12), encoded by smb20171 or smc01273. PROTEIN_ASSOCIATION:(smb20171 or smc01273);PROTEIN_CLASS:1.1.1.284
- H+ + (CH3)3NO ⇌ Formaldehyde + (CH3)2NH in the cytosol. Trimethylamine-N-oxide formaldehyde-lyase (EC 4.1.2.32), encoded by smc04148. PROTEIN_ASSOCIATION:smc04148;PROTEIN_CLASS:4.1.2.32

Genes: smb21192, smb20199, smc03983, smb20202, smb20186, smb20170, smc01270, sma2113, smb20171, smc01273, sma0257, smc04148

Subsystem: Methane metabolism